Transport, ER membrane to lipid particle in Yarrowia lipolytica CLIB122
Subsystem of blankName (JBiaggi/GECKO), a genome-scale metabolic model of Yarrowia lipolytica CLIB122. It holds 48 reactions.

- laurate [endoplasmic reticulum membrane] => laurate [lipid particle]. laurate transport, ER membrane-lipid particle, no gene assigned.
- laurate [lipid particle] => laurate [endoplasmic reticulum membrane]. laurate transport, ER membrane-lipid particle (reversible), no gene assigned.
- myristate [endoplasmic reticulum membrane] => myristate [lipid particle]. myristate transport, ER membrane-lipid particle, no gene assigned.
- myristate [lipid particle] => myristate [endoplasmic reticulum membrane]. myristate transport, ER membrane-lipid particle (reversible), no gene assigned.
- lignoceric acid [endoplasmic reticulum membrane] => lignoceric acid [lipid particle]. lignoceric acid transport, ER membrane-lipid particle, no gene assigned.
- lignoceric acid [lipid particle] => lignoceric acid [endoplasmic reticulum membrane]. lignoceric acid transport, ER membrane-lipid particle (reversible), no gene assigned.
- cerotic acid [endoplasmic reticulum membrane] => cerotic acid [lipid particle]. cerotic acid transport, ER membrane-lipid particle, no gene assigned.
- cerotic acid [lipid particle] => cerotic acid [endoplasmic reticulum membrane]. cerotic acid transport, ER membrane-lipid particle (reversible), no gene assigned.
- triglyceride [endoplasmic reticulum membrane] => triglyceride [lipid particle]. TAG transport, ER membrane-lipid particle, no gene assigned.
- triglyceride [lipid particle] => triglyceride [endoplasmic reticulum membrane]. TAG transport, ER membrane-lipid particle (reversible), no gene assigned.
- episterol [endoplasmic reticulum membrane] => episterol [lipid particle]. episterol transport, ER membrane-lipid particle, no gene assigned.
- episterol [lipid particle] => episterol [endoplasmic reticulum membrane]. episterol transport, ER membrane-lipid particle (reversible), no gene assigned.
- fecosterol [endoplasmic reticulum membrane] => fecosterol [lipid particle]. fecosterol transport, ER membrane-lipid particle, no gene assigned.
- fecosterol [lipid particle] => fecosterol [endoplasmic reticulum membrane]. fecosterol transport, ER membrane-lipid particle (reversible), no gene assigned.
- lanosterol [endoplasmic reticulum membrane] => lanosterol [lipid particle]. lanosterol transport, ER membrane-lipid particle, no gene assigned.
- lanosterol [lipid particle] => lanosterol [endoplasmic reticulum membrane]. lanosterol transport, ER membrane-lipid particle (reversible), no gene assigned.
- zymosterol [endoplasmic reticulum membrane] => zymosterol [lipid particle]. zymosterol transport, ER membrane-lipid particle, no gene assigned.
- zymosterol [lipid particle] => zymosterol [endoplasmic reticulum membrane]. zymosterol transport, ER membrane-lipid particle (reversible), no gene assigned.
- ergosteryl palmitoleate [endoplasmic reticulum membrane] => ergosteryl palmitoleate [lipid particle]. ergosteryl palmitoleate transport, ER membrane-lipid particle, no gene assigned.
- ergosteryl palmitoleate [lipid particle] => ergosteryl palmitoleate [endoplasmic reticulum membrane]. ergosteryl palmitoleate transport, ER membrane-lipid particle (reversible), no gene assigned.
- ergosteryl oleate [endoplasmic reticulum membrane] => ergosteryl oleate [lipid particle]. ergosteryl oleate transport, ER membrane-lipid particle, no gene assigned.
- ergosteryl oleate [lipid particle] => ergosteryl oleate [endoplasmic reticulum membrane]. ergosteryl oleate transport, ER membrane-lipid particle (reversible), no gene assigned.
- episteryl palmitoleate [endoplasmic reticulum membrane] => episteryl palmitoleate [lipid particle]. episteryl palmitoleate transport, ER membrane-lipid particle, no gene assigned.
- episteryl palmitoleate [lipid particle] => episteryl palmitoleate [endoplasmic reticulum membrane]. episteryl palmitoleate transport, ER membrane-lipid particle (reversible), no gene assigned.
- episteryl oleate [endoplasmic reticulum membrane] => episteryl oleate [lipid particle]. episteryl oleate transport, ER membrane-lipid particle, no gene assigned.
- episteryl oleate [lipid particle] => episteryl oleate [endoplasmic reticulum membrane]. episteryl oleate transport, ER membrane-lipid particle (reversible), no gene assigned.
- fecosteryl palmitoleate [endoplasmic reticulum membrane] => fecosteryl palmitoleate [lipid particle]. fecosteryl palmitoleate transport, ER membrane-lipid particle, no gene assigned.
- fecosteryl palmitoleate [lipid particle] => fecosteryl palmitoleate [endoplasmic reticulum membrane]. fecosteryl palmitoleate transport, ER membrane-lipid particle (reversible), no gene assigned.
- fecosteryl oleate [endoplasmic reticulum membrane] => fecosteryl oleate [lipid particle]. fecosteryl oleate transport, ER membrane-lipid particle, no gene assigned.
- fecosteryl oleate [lipid particle] => fecosteryl oleate [endoplasmic reticulum membrane]. fecosteryl oleate transport, ER membrane-lipid particle (reversible), no gene assigned.
- lanosteryl palmitoleate [endoplasmic reticulum membrane] => lanosteryl palmitoleate [lipid particle]. lanosteryl palmitoleate transport, ER membrane-lipid particle, no gene assigned.
- lanosteryl palmitoleate [lipid particle] => lanosteryl palmitoleate [endoplasmic reticulum membrane]. lanosteryl palmitoleate transport, ER membrane-lipid particle (reversible), no gene assigned.
- lanosteryl oleate [endoplasmic reticulum membrane] => lanosteryl oleate [lipid particle]. lanosteryl oleate transport, ER membrane-lipid particle, no gene assigned.
- lanosteryl oleate [lipid particle] => lanosteryl oleate [endoplasmic reticulum membrane]. lanosteryl oleate transport, ER membrane-lipid particle (reversible), no gene assigned.
- zymosteryl palmitoleate [endoplasmic reticulum membrane] => zymosteryl palmitoleate [lipid particle]. zymosteryl palmitoleate transport, ER membrane-lipid particle, no gene assigned.
- zymosteryl palmitoleate [lipid particle] => zymosteryl palmitoleate [endoplasmic reticulum membrane]. zymosteryl palmitoleate transport, ER membrane-lipid particle (reversible), no gene assigned.
- zymosteryl oleate [endoplasmic reticulum membrane] => zymosteryl oleate [lipid particle]. zymosteryl oleate transport, ER membrane-lipid particle, no gene assigned.
- zymosteryl oleate [lipid particle] => zymosteryl oleate [endoplasmic reticulum membrane]. zymosteryl oleate transport, ER membrane-lipid particle (reversible), no gene assigned.
- phosphatidylcholine [endoplasmic reticulum membrane] => phosphatidylcholine [lipid particle]. phosphatidylcholine transport, ER membrane-lipid particle, no gene assigned.
- phosphatidylcholine [lipid particle] => phosphatidylcholine [endoplasmic reticulum membrane]. phosphatidylcholine transport, ER membrane-lipid particle (reversible), no gene assigned.
- phosphatidylethanolamine [endoplasmic reticulum membrane] => phosphatidylethanolamine [lipid particle]. phosphatidylethanolamine transport, ER membrane-lipid particle, no gene assigned.
- phosphatidylethanolamine [lipid particle] => phosphatidylethanolamine [endoplasmic reticulum membrane]. phosphatidylethanolamine transport, ER membrane-lipid particle (reversible), no gene assigned.
- 1-acylglycerophosphocholine [endoplasmic reticulum membrane] => 1-acylglycerophosphocholine [lipid particle]. 1-acylglycerophosphocholine transport, ER membrane-lipid particle, no gene assigned.
- 1-acylglycerophosphocholine [lipid particle] => 1-acylglycerophosphocholine [endoplasmic reticulum membrane]. 1-acylglycerophosphocholine transport, ER membrane-lipid particle (reversible), no gene assigned.
- 1-acylglycerophosphoethanolamine [endoplasmic reticulum membrane] => 1-acylglycerophosphoethanolamine [lipid particle]. 1-acylglycerophosphoethanolamine transport, ER membrane-lipid particle, no gene assigned.
- 1-acylglycerophosphoethanolamine [lipid particle] => 1-acylglycerophosphoethanolamine [endoplasmic reticulum membrane]. 1-acylglycerophosphoethanolamine transport, ER membrane-lipid particle (reversible), no gene assigned.
- phosphatidate [lipid particle] => phosphatidate [endoplasmic reticulum membrane]. phosphatidate transport, lipid particle-ER membrane, no gene assigned.
- phosphatidate [endoplasmic reticulum membrane] => phosphatidate [lipid particle]. phosphatidate transport, lipid particle-ER membrane (reversible), no gene assigned.